180_genome (pavan-kumar-s/community_modelling): adenine and adenosine salvage III
Organism: an organism or community that the file does not name
16 reactions and 4 genes.

1. Adenosine aminohydrolase (rxn01137_c0), EC 3.5.4.4
   H2O + H+ + Adenosine → NH3 + Inosine  (cytosol)

2. inosine:phosphate alpha-D-ribosyltransferase (rxn01358_c0), EC 2.4.2.1
   Phosphate + Inosine ⇌ Ribose 1-phosphate + HYXN  (cytosol)
   Genes: NODE_1_375956_376750

3. Deoxyinosine:orthophosphate ribosyltransferase (rxn01985_c0), EC 2.4.2.2, 2.4.2.4
   Phosphate + Deoxyinosine ⇌ deoxyribose-1-phosphate + HYXN  (cytosol)
   Genes: NODE_1_1370385_1369132 or NODE_1_375956_376750

4. Deoxyguanosine:orthophosphate ribosyltransferase (rxn01446_c0), EC 2.4.2.2, 2.4.2.4
   Phosphate + Deoxyguanosine ⇌ Guanine + deoxyribose-1-phosphate  (cytosol)
   Genes: NODE_1_1370385_1369132 or NODE_1_375956_376750

5. GMP:diphosphate 5-phospho-alpha-D-ribosyltransferase (rxn00915_c0), EC 2.4.2.22
   PRPP + Guanine → PPi + H+ + GMP  (cytosol)
   Genes: NODE_1_1297784_1297212 or NODE_1_1379932_1379423

6. guanosine:phosphate alpha-D-ribosyltransferase (rxn01548_c0), EC 2.4.2.1
   Phosphate + Guanosine ⇌ Ribose 1-phosphate + Guanine  (cytosol)
   Genes: NODE_1_375956_376750

7. Adenosine:phosphate alpha-D-ribosyltransferase (rxn01138_c0), EC 2.4.2.1
   Phosphate + Adenosine ⇌ Adenine + Ribose 1-phosphate  (cytosol)
   Genes: NODE_1_375956_376750

8. AMP:diphosphate phospho-D-ribosyltransferase (rxn00139_c0), EC 2.4.2.7
   PRPP + Adenine → PPi + H+ + AMP  (cytosol)
   Genes: NODE_1_1379932_1379423

9. Deoxyadenosine:orthophosphate ribosyltransferase (rxn01859_c0), EC 2.4.2.1
   Phosphate + Deoxyadenosine ⇌ Adenine + deoxyribose-1-phosphate  (cytosol)
   Genes: NODE_1_375956_376750

10. deoxyuridine:orthophosphate 2-deoxy-D-ribosyltransferase (rxn01799_c0), EC 2.4.2.2, 2.4.2.4
   Phosphate + Deoxyuridine ⇌ Uracil + deoxyribose-1-phosphate  (cytosol)
   Genes: NODE_1_1370385_1369132 or NODE_1_375956_376750

11. purine-nucleoside:phosphate ribosyltransferase (rxn01684_c0), EC 2.4.2.1
   Phosphate + Nebularine ⇌ Ribose 1-phosphate + Purine  (cytosol)
   Genes: NODE_1_375956_376750

12. N-Ribosylnicotinamide:orthophosphate ribosyltransferase (rxn01646_c0), EC 2.4.2.1
   Phosphate + N-Ribosylnicotinamide → H+ + Ribose 1-phosphate + Nicotinamide  (cytosol)
   Genes: NODE_1_375956_376750

13. Nicotinate D-ribonucleoside:orthophosphate ribosyltransferase (rxn01647_c0), EC 2.4.2.1
   Phosphate + Nicotinate D-ribonucleoside → H+ + Ribose 1-phosphate + Niacin  (cytosol)
   Genes: NODE_1_375956_376750

14. Xanthosine:orthophosphate ribosyltransferase (rxn01649_c0), EC 2.4.2.1
   Phosphate + Xanthosine → Ribose 1-phosphate + XAN  (cytosol)
   Genes: NODE_1_375956_376750

15. XMP:pyrophosphate phosphoribosyltransferase (rxn01544_c0), EC 2.4.2.22
   PRPP + XAN → PPi + H+ + XMP  (cytosol)
   Genes: NODE_1_1297784_1297212

16. Deoxyadenosine aminohydrolase (rxn01858_c0), EC 3.5.4.4
   H2O + H+ + Deoxyadenosine → NH3 + Deoxyinosine  (cytosol)